One subsystem of AGORA2 Bacillus subtilis subsp subtilis str NCIB 3610, a genome-scale metabolic model of Bacillus subtilis subsp subtilis str NCIB 3610, version 2.01: 10 reactions and 12 genes.

1. D-Fructose 1-Phosphate D-Glyceraldehyde-3-Phosphate-Lyase, EC 4.1.2.13
   D-Fructose 1-phosphate <=> Dihydroxyacetone phosphate + D-Glyceraldehyde  (cytosol)
   Genes: BS3610_RS20825

2. Rhamnulose-1-phosphate aldolase, EC 4.1.2.19
   L-Rhamnulose 1-phosphate <=> Dihydroxyacetone phosphate + (S)-lactaldehyde  (cytosol)
   Genes: BS3610_RS17755 and BS3610_RS17755

3. Hexokinase (D-Mannose:ATP), EC 2.7.1.1, 2.7.1.7
   ATP + D-Mannose => ADP + H+ + D-Mannose 6-phosphate  (cytosol)

4. Mannose-6-Phosphate Isomerase, EC 5.3.1.8
   D-Mannose 6-phosphate <=> D-Fructose 6-phosphate  (cytosol)
   Genes: BS3610_RS15215 or BS3610_RS04090 or BS3610_RS20130 or BS3610_RS07450

5. Alpha-galactosidase (EC 3.2.1.22)
   H2O + mannotriose (beta-1,4) <=> D-Galactose + Melibiose  (cytosol)
   Genes: BS3610_RS17155 or BS3610_RS04800

6. L-rhamnose isomerase, EC 5.3.1.14
   L-Rhamnose <=> L-Rhamnulose  (cytosol)
   Genes: BS3610_RS17735

7. rhamnulokinase, EC 2.7.1.5
   ATP + L-Rhamnulose => ADP + H+ + L-Rhamnulose 1-phosphate  (cytosol)
   Genes: BS3610_RS17745

8. D-Sorbitol Dehydrogenase (D-Fructose Producing), EC 1.1.1.14, 1.1.1.15
   NAD+ + D-glucitol => D-Fructose + H+ + NADH  (cytosol)
   Genes: BS3610_RS04290

9. Hexokinase (D-Fructose:ATP), EC 2.7.1.1, 2.7.1.4
   ATP + D-Fructose => ADP + D-Fructose 6-phosphate + H+  (cytosol)

10. xylose isomerase, EC 5.3.1.5
   D-glucose <=> D-Fructose  (cytosol)
   Genes: BS3610_RS10440

Subsystem: Fructose and mannose metabolism